One subsystem of Generic genome-scale metabolic model of Homo sapiens (QuantitativeBiology/ai-hackathon-humangem), a genome-scale metabolic model of Homo sapiens: 7 reactions and 6 genes.

reaction | equation | compartment | EC | gene rule | PMID
Thiamin diphosphate phosphohydrolase | H2O + thiamin-PP -> H+ + Pi + thiamin-P | mitochondria | 3.6.1.15 | NTPCR | -
pyruvate:thiamin diphosphate acetaldehydetransferase (decarboxylating) | H+ + pyruvate + thiamin-PP -> 2-(alpha-hydroxyethyl)thiamine-diphosphate + CO2 | mitochondria | 1.2.4.1 | (PDHA1 and PDHB) or (PDHA2 and PDHB) | -
ATP:thiamine diphosphotransferase | ATP + thiamin -> AMP + H+ + thiamin-PP | cytosol | 2.7.6.2 | TPK1 | -
ATP:thiamine-diphosphate phosphotransferase | ATP + thiamin-PP -> ADP + thiamin-PPP | cytosol | 2.7.6.2 | TPK1 | -
Thiamin-triphosphate phosphohydrolase | H2O + thiamin-PPP -> H+ + Pi + thiamin-PP | cytosol | 3.6.1.28 | THTPA | -
Thiamin diphosphate phosphohydrolase | H2O + thiamin-PP -> H+ + Pi + thiamin-P | cytosol | 3.6.1.15 | NTPCR | -
thiamin monophosphate phosphohydrolase | H2O + thiamin-P -> Pi + thiamin | cytosol | - | - | -

Subsystem: Thiamine metabolism